Clostridium sporogenes ATCC 15579 (maitevs/proyecto_redes): Porphyrin and chlorophyll metabolism
Organism: Clostridium sporogenes ATCC 15579
7 reactions and 9 genes.
The model file names no subsystems; reactions are grouped by the subsystem or pathway that their identifiers have in BiGG, VMH, KEGG or MetaCyc, so a group may be only a fragment of its pathway.

1. Cob(I)yrinic acid a,c-diamide adenosyltransferase, EC 2.5.1.17
   ATP-energy + Cob(I)yrinate a,c diamide + H+ => Adenosyl cobyrinate diamide + Triphosphate(5-)  (cytosol)
   Genes: 471871.7.1495_31.peg or 471871.7.3591_31.peg

2. Precorrin-3B C17-methyltransferase, EC 2.1.1.131
   S-Adenosyl-L-methionine + Precorrin 3B => S-Adenosyl-L-homocysteine + 3 H+ + Precorrin 4  (cytosol)
   Genes: 471871.7.3585_9.peg or 471871.7.3586_9.peg

3. Precorrin-4 C11-methyltransferase, EC 2.1.1.133
   S-Adenosyl-L-methionine + Precorrin 4 => S-Adenosyl-L-homocysteine + H+ + Precorrin 5  (cytosol)
   Genes: 471871.7.3584.peg

4. Precorrin-2 C20-methyltransferase, EC 2.1.1.130
   S-Adenosyl-L-methionine + Dihydrosirohydrochlorin => S-Adenosyl-L-homocysteine + Precorrin 3 A  (cytosol)
   Genes: 471871.7.3583.peg

5. Precorrin-6A reductase, EC 1.3.1.54
   H+ + NADPH + Precorrin 6A => NADP+ + Precorrin 6B  (cytosol)
   Genes: 471871.7.3587_15.peg

6. Precorrin-6Y C5,15-methyltransferase (decarboxylating), EC 2.1.1.132
   2 S-Adenosyl-L-methionine + Precorrin 6B => 2 S-Adenosyl-L-homocysteine + CO2 + 2 H+ + Precorrin 8  (cytosol)
   Genes: 471871.7.3578_17.peg

7. Hydrogenobyrinate  <=> Hydrogenobyrinate a,c diamide
   2 ATP-energy + 2 L-glutamine + H2O + Hydrogenobyrinate => 2 ADP + 2 L-glutamate + H+ + Hydrogenobyrinate a,c diamide + Diphosphate  (cytosol)
   Genes: 471871.7.3563_27.peg

Genes: 471871.7.1495_31.peg, 471871.7.3591_31.peg, 471871.7.3584.peg, 471871.7.3585_9.peg, 471871.7.3586_9.peg, 471871.7.3583.peg, 471871.7.3587_15.peg, 471871.7.3578_17.peg, 471871.7.3563_27.peg